pyridoxal 5'-phosphate biosynthesis II in Zea mays
Subsystem of Evidenced-Zma-Model_SEED_model (cropsinsilico/tissue-specific-FBA-models), a genome-scale metabolic model of Zea mays. It holds 4 reactions and 7 genes.
The model file names no subsystems; reactions are grouped by the subsystem or pathway that their identifiers have in BiGG, VMH, KEGG or MetaCyc, so a group may be only a fragment of its pathway.

- Glyceraldehyde3-phosphate + ribose-5-phosphate + L-Glutamine → L-Glutamate + 3 H2O + Pyridoxal phosphate + H+ + Phosphate in the cytosol_0. pyridoxal 5-phosphate synthase glutamine hydrolyzing (EC 4.3.3.6), encoded by GRMZM5G850015_T01.CDS or GRMZM2G023528_T03.CDS or GRMZM2G023528_T02.CDS or GRMZM2G023528_T04.CDS or GRMZM2G120652_T01.CDS or GRMZM2G023528_T05.CDS or GRMZM2G023528_T01.CDS.
- Glyceraldehyde3-phosphate + ribose-5-phosphate + L-Glutamine ⇌ L-Glutamate + 3 H2O + Pyridoxal phosphate + H+ + Phosphate in the plastid_0. pyridoxal 5-phosphate synthase glutamine hydrolyzing d0 (EC 4.3.3.6), encoded by GRMZM5G850015_T01.CDS or GRMZM2G120652_T01.CDS.
- Glyceraldehyde3-phosphate + ribose-5-phosphate + L-Glutamine → L-Glutamate + 3 H2O + Pyridoxal phosphate + H+ + Phosphate in the nucleus_0. pyridoxal 5-phosphate synthase glutamine hydrolyzing n0 (EC 4.3.3.6), encoded by GRMZM5G850015_T01.CDS or GRMZM2G023528_T03.CDS or GRMZM2G023528_T02.CDS or GRMZM2G023528_T04.CDS or GRMZM2G120652_T01.CDS or GRMZM2G023528_T05.CDS or GRMZM2G023528_T01.CDS.
- Glyceraldehyde3-phosphate + ribose-5-phosphate + L-Glutamine → L-Glutamate + 3 H2O + Pyridoxal phosphate + H+ + Phosphate in the cell_Wall_0. pyridoxal 5-phosphate synthase glutamine hydrolyzing w0 (EC 4.3.3.6), encoded by GRMZM5G850015_T01.CDS or GRMZM2G023528_T03.CDS or GRMZM2G023528_T02.CDS or GRMZM2G023528_T04.CDS or GRMZM2G120652_T01.CDS or GRMZM2G023528_T05.CDS or GRMZM2G023528_T01.CDS.